MUC-GLYCAN DEG in an organism or community that the file does not name
Subsystem of GCA_003697165.2 (dienerlab/2026_strain_course), a genome-scale metabolic model of an organism or community that the file does not name. It holds 53 reactions and 7 genes.

1. chitobiose N-acetylglucosaminohydrolase (rxn00016_c0), EC 3.2.1.52
   H2O + Chitobiose → 2 N-Acetyl-D-glucosamine  (cytosol)
   Genes: CP033092_2_2776

2. Galactosylglycerol galactohydrolase (rxn00819_c0), EC 3.2.1.22
   H2O + Galactosylglycerol → Glycerol + Galactose  (cytosol)
   Genes: CP033092_2_4139

3. 3-O-alpha-D-Galactosyl-1D-myo-inositol galactohydrolase (rxn00890_c0), EC 3.2.1.22
   H2O + Galactinol → Galactose + L-Inositol  (cytosol)
   Genes: CP033092_2_4139

4. Epimelibiose galactohydrolase (rxn00977_c0), EC 3.2.1.22
   H2O + Epimelibiose → Galactose + D-Mannose  (cytosol)
   Genes: CP033092_2_4139

5. glycosyl hydrolase family 35 protein (rxn01228_c0), EC 3.2.1.23
   H2O + Lactose-6-phosphate → Phosphate + LACT  (cytosol)
   Genes: CP033092_2_2320 or CP033092_2_3441 or CP033092_2_4570 or CP033092_2_625 or CP033092_2_896

6. Lactose galactohydrolase (rxn00816_c0), EC 3.2.1.108
   H2O + LACT → D-Glucose + Galactose  (cytosol)
   Genes: CP033092_2_2320 or CP033092_2_3441 or CP033092_2_4570 or CP033092_2_625 or CP033092_2_896

7. Lactose galactohydrolase (rxn15230_c0), EC 3.2.1.108
   H2O + LACT → Galactose + ALPHA-D-GLUCOSE  (cytosol)
   Genes: CP033092_2_2320 or CP033092_2_3441 or CP033092_2_4570 or CP033092_2_625 or CP033092_2_896

8. Melibiitol galactohydrolase (rxn02093_c0), EC 3.2.1.22
   H2O + Melibiitol → Sorbitol + Galactose  (cytosol)
   Genes: CP033092_2_4139

9. D-Galactosyl-D-galactosyl-D-glucosyl-N-acylsphingosine (rxn02492_c0), EC 3.2.1.22
   H2O + D-Galactosyl-D-galactosyl-D-glucosyl-N-acylsphingosine → Galactose + LacCer  (cytosol)
   Genes: CP033092_2_4139

10. beta-D-Galactosyl-1,4-beta-D-glucosylceramide galactohydrolase (rxn02409_c0), EC 3.2.1.23
   H2O + LacCer → beta D-Galactose + Glucocerebroside  (cytosol)
   Genes: CP033092_2_2320 or CP033092_2_3441 or CP033092_2_4570 or CP033092_2_625 or CP033092_2_896

11. beta-D-Galactosyl-1,4-beta-D-glucosylceramide galactohydrolase (rxn11567_c0), EC 3.2.1.23
   H2O + LacCer → Galactose + Glucocerebroside  (cytosol)
   Genes: CP033092_2_2320 or CP033092_2_3441 or CP033092_2_4570 or CP033092_2_625 or CP033092_2_896

12. R06099 (rxn15402_c0), EC 3.2.1.23
   H2O + LacCer → Glucocerebroside + alpha-D-Galactose  (cytosol)
   Genes: CP033092_2_2320 or CP033092_2_3441 or CP033092_2_4570 or CP033092_2_625 or CP033092_2_896

13. a-galactosidase (stachyose) (rxn02596_c0), EC 3.2.1.22
   H2O + Stachyose → Galactose + Melitose  (cytosol)
   Genes: CP033092_2_4139

14. Raffinose galactohydrolase (rxn00818_c0), EC 3.2.1.22
   H2O + Melitose → Sucrose + Galactose  (cytosol)
   Genes: CP033092_2_4139

15. Raffinose galactohydrolase (rxn15140_c0), EC 3.2.1.22
   H2O + Melitose → Sucrose + beta D-Galactose  (cytosol)
   Genes: CP033092_2_4139

16. Raffinose galactohydrolase (rxn15141_c0), EC 3.2.1.22
   H2O + Melitose → Sucrose + alpha-D-Galactose  (cytosol)
   Genes: CP033092_2_4139

17. alpha-galactosidase, putative / melibiase, putative / alpha-D-galactoside galactohydrolase, putative (rxn02822_c0), EC 3.2.1.22
   H2O + Digalactosylceramide ⇌ Galactose + Cerebroside  (cytosol)
   Genes: CP033092_2_4139

18. alpha-galactosidase, putative / melibiase, putative / alpha-D-galactoside galactohydrolase, putative (rxn06701_c0), EC 3.2.1.22
   H2O + DGDG ⇌ Galactose + MGDG  (cytosol)
   Genes: CP033092_2_4139

19. glycosyl hydrolase family 35 protein (rxn06751_c0), EC 3.2.1.23
   H2O + GM1 ⇌ Galactose + GM2  (cytosol)
   Genes: CP033092_2_2320 or CP033092_2_3441 or CP033092_2_4570 or CP033092_2_625 or CP033092_2_896

20. N-Acetyl-D-galactosaminyl-(N-acetylneuraminyl)-D-galactosyl-D- glucosylceramide N-acetylhexosaminohydrolase (rxn06737_c0), EC 3.2.1.52
   H2O + GM2 → N-Acetyl-D-chondrosamine + GM3  (cytosol)
   Genes: CP033092_2_2776

21. N-Acetyl-D-galactosaminyl-(N-acetylneuraminyl)-D-galactosyl-D- glucosylceramide N-acetylhexosaminohydrolase (rxn15478_c0), EC 3.2.1.52
   H2O + GM2 → GM3 + N-Acetyl-beta-D-galactosamine  (cytosol)
   Genes: CP033092_2_2776

22. Trihexosylceramide N-acetylhexosaminohydrolase (rxn02922_c0), EC 3.2.1.52
   H2O + Globoside → N-Acetyl-D-chondrosamine + Trihexosylceramide  (cytosol)
   Genes: CP033092_2_2776

23. 3-Ketolactose galactohydrolase (rxn03273_c0), EC 3.2.1.23
   H2O + 3-Ketolactose → beta-D-Glucose + 3-Keto-beta-D-galactose  (cytosol)
   Genes: CP033092_2_2320 or CP033092_2_3441 or CP033092_2_4570 or CP033092_2_625 or CP033092_2_896

24. Gal-beta1->3GalNAc-beta1->4Gal-beta1->4Glc-beta1->1'Cer galactohydrolase (rxn03462_c0), EC 3.2.1.23
   H2O + GA1 → Galactose + GA2  (cytosol)
   Genes: CP033092_2_2320 or CP033092_2_3441 or CP033092_2_4570 or CP033092_2_625 or CP033092_2_896

25. beta-D-Galactosyl-1,4-beta-D-glucosylceramide N-acetylhexosaminohydrolase (rxn02495_c0), EC 3.2.1.52
   H2O + GA2 → LacCer + N-Acetyl-D-chondrosamine  (cytosol)
   Genes: CP033092_2_2776

26. beta-D-Galactosyl-1,4-beta-D-glucosylceramide N-acetylhexosaminohydrolase (rxn15406_c0), EC 3.2.1.52
   H2O + GA2 → LacCer + N-Acetyl-beta-D-galactosamine  (cytosol)
   Genes: CP033092_2_2776

27. rxn03838 (rxn03838_c0), EC 3.2.1.22
   H2O + Manninotriose → Galactose + Melibiose  (cytosol)
   Genes: CP033092_2_4139

28. melibiose galactohydrolase (rxn00817_c0), EC 3.2.1.22
   H2O + Melibiose → D-Glucose + Galactose  (cytosol)
   Genes: CP033092_2_4139

29. alpha-D-galactosidase (rxn15138_c0), EC 3.2.1.22
   H2O + Melibiose → beta-D-Glucose + alpha-D-Galactose  (cytosol)
   Genes: CP033092_2_4139

30. melibiose galactohydrolase (rxn15139_c0), EC 3.2.1.22
   H2O + Melibiose → ALPHA-D-GLUCOSE + alpha-D-Galactose  (cytosol)
   Genes: CP033092_2_4139

31. Digalactosylceramide galactohydrolase (rxn11587_c0), EC 3.2.1.22
   H2O + Digalactosylceramide → Galactose + Cerebroside  (cytosol)
   Genes: CP033092_2_4139

32. Digalactosyl-diacylglycerol galactohydrolase (rxn11609_c0), EC 3.2.1.22
   H2O + DGDG → Galactose + MGDG  (cytosol)
   Genes: CP033092_2_4139

33. D-Galactosyl-N-acetyl-D-galactosaminyl-(N-acetylneuraminyl)-D- galactosyl-D-glucosylceramide galactohydrolase (rxn11612_c0), EC 3.2.1.23
   H2O + GM1 → Galactose + GM2  (cytosol)
   Genes: CP033092_2_2320 or CP033092_2_3441 or CP033092_2_4570 or CP033092_2_625 or CP033092_2_896

34. chitobiose N-acetylglucosaminohydrolase (rxn15005_c0), EC 3.2.1.52
   H2O + Chitobiose → 2 N-Acetyl-beta-D-glucosamine  (cytosol)
   Genes: CP033092_2_2776

35. Galactosylglycerol galactohydrolase (rxn15142_c0), EC 3.2.1.22
   H2O + Galactosylglycerol → Glycerol + beta D-Galactose  (cytosol)
   Genes: CP033092_2_4139

36. Galactosylglycerol galactohydrolase (rxn15143_c0), EC 3.2.1.22
   H2O + Galactosylglycerol → Glycerol + alpha-D-Galactose  (cytosol)
   Genes: CP033092_2_4139

37. 1-alpha-D-Galactosyl-myo-inositol galactohydrolase (rxn15152_c0), EC 3.2.1.22
   H2O + Galactinol → L-Inositol + beta D-Galactose  (cytosol)
   Genes: CP033092_2_4139

38. 1-alpha-D-Galactosyl-myo-inositol galactohydrolase (rxn15153_c0), EC 3.2.1.22
   H2O + Galactinol → L-Inositol + alpha-D-Galactose  (cytosol)
   Genes: CP033092_2_4139

39. Epimelibiose galactohydrolase (rxn15179_c0), EC 3.2.1.22
   H2O + Epimelibiose → alpha-D-Galactose + ALPHA-D-MANNOSE  (cytosol)
   Genes: CP033092_2_4139

40. Melibiitol galactohydrolase (rxn15379_c0), EC 3.2.1.22
   H2O + Melibiitol → Sorbitol + beta D-Galactose  (cytosol)
   Genes: CP033092_2_4139

41. Melibiitol galactohydrolase (rxn15380_c0), EC 3.2.1.22
   H2O + Melibiitol → Sorbitol + alpha-D-Galactose  (cytosol)
   Genes: CP033092_2_4139

42. R03634 (rxn15417_c0), EC 3.2.1.22
   H2O + Stachyose → Melitose + beta D-Galactose  (cytosol)
   Genes: CP033092_2_4139

43. R03634 (rxn15418_c0), EC 3.2.1.22
   H2O + Stachyose → Melitose + alpha-D-Galactose  (cytosol)
   Genes: CP033092_2_4139

44. Digalactosylceramide galactohydrolase (rxn15444_c0), EC 3.2.1.22
   H2O + Digalactosylceramide → beta D-Galactose + Cerebroside  (cytosol)
   Genes: CP033092_2_4139

45. Digalactosylceramide galactohydrolase (rxn15445_c0), EC 3.2.1.22
   H2O + Digalactosylceramide → Cerebroside + alpha-D-Galactose  (cytosol)
   Genes: CP033092_2_4139

46. Trihexosylceramide N-acetylhexosaminohydrolase (rxn15451_c0), EC 3.2.1.52
   H2O + Globoside → Trihexosylceramide + N-Acetyl-beta-D-galactosamine  (cytosol)
   Genes: CP033092_2_2776

47. Digalactosyl-diacylglycerol galactohydrolase (rxn15468_c0), EC 3.2.1.22
   H2O + 2,3-Di-O-acyl-1-O-(6-O-alpha-D-galactosyl-beta-D-galactosyl)-D- glycerol → beta D-Galactose + MGDG  (cytosol)
   Genes: CP033092_2_4139

48. Digalactosyl-diacylglycerol galactohydrolase (rxn15469_c0), EC 3.2.1.22
   H2O + 2,3-Di-O-acyl-1-O-(6-O-alpha-D-galactosyl-beta-D-galactosyl)-D- glycerol → MGDG + alpha-D-Galactose  (cytosol)
   Genes: CP033092_2_4139

49. D-Galactosyl-N-acetyl-D-galactosaminyl-(N-acetylneuraminyl)-D- galactosyl-D-glucosylceramide galactohydrolase (rxn15483_c0), EC 3.2.1.23
   H2O + GM1 → beta D-Galactose + GM2  (cytosol)
   Genes: CP033092_2_2320 or CP033092_2_3441 or CP033092_2_4570 or CP033092_2_625 or CP033092_2_896

50. D-Galactosyl-N-acetyl-D-galactosaminyl-(N-acetylneuraminyl)-D- galactosyl-D-glucosylceramide galactohydrolase (rxn15484_c0), EC 3.2.1.23
   H2O + GM1 → GM2 + alpha-D-Galactose  (cytosol)
   Genes: CP033092_2_2320 or CP033092_2_3441 or CP033092_2_4570 or CP033092_2_625 or CP033092_2_896

51. Gal-beta1->3GalNAc-beta1->4Gal-beta1->4Glc-beta1->1'Cer galactohydrolase (rxn15513_c0), EC 3.2.1.23
   H2O + GA1 → beta D-Galactose + GA2  (cytosol)
   Genes: CP033092_2_2320 or CP033092_2_3441 or CP033092_2_4570 or CP033092_2_625 or CP033092_2_896

52. Gal-beta1->3GalNAc-beta1->4Gal-beta1->4Glc-beta1->1'Cer galactohydrolase (rxn15514_c0), EC 3.2.1.23
   H2O + GA1 → GA2 + alpha-D-Galactose  (cytosol)
   Genes: CP033092_2_2320 or CP033092_2_3441 or CP033092_2_4570 or CP033092_2_625 or CP033092_2_896

53. R05549 (rxn15541_c0), EC 3.2.1.22
   H2O + Manninotriose → Melibiose + alpha-D-Galactose  (cytosol)
   Genes: CP033092_2_4139